Starch and sucrose metabolism in Enterobacter hormaechei YT3
Subsystem of AGORA 1.03 Enterobacter hormaechei YT3, a genome-scale metabolic model of Enterobacter hormaechei YT3. It holds 26 reactions and 23 genes.

1. 1,4-beta-D-Glucan glucohydrolase, EC 3.2.1.21, 3.2.1.74
   cellobiose + H2O => 2 D-glucose  (cytosol)
   Genes: g.31510.CDS.3801 or g.31510.CDS.1450

2. beta-glucosidase (methyl-alpha-D-glucoside)
   H2O + alpha-Methyl-D-glucoside <=> D-glucose + methanol  (cytosol)
   Genes: g.31510.CDS.3801 or g.31510.CDS.1450

3. beta-glucosidase
   H2O + beta-Methylglucoside <=> D-glucose + methanol  (cytosol)
   Genes: g.31510.CDS.1450 or g.31510.CDS.3801

4. Maltose phosphorylase
   Maltose + phosphate <=> beta D-Glucose 1-phosphate + D-glucose  (cytosol)
   Genes: g.31510.CDS.2270 and g.31510.CDS.2270

5. alpha,alpha-Trehalose:orthophosphate beta-D-glucosyltransferase
   phosphate + Trehalose <=> beta D-Glucose 1-phosphate + D-glucose  (cytosol)
   Genes: g.31510.CDS.2270 and g.31510.CDS.2270

6. 1,4-beta-D-Glucan glucohydrolase, reversible
   cellobiose + H2O <=> 2 beta D-glucose  (cytosol)
   Genes: (g.31510.CDS.1450 or g.31510.CDS.3801) or g.31510.CDS.1789

7. beta-glucoside kinase, cellobiose kinase
   ATP + cellobiose => 6-Phospho-beta-D-glucosyl-(1,4)-D-glucose + ADP + H+  (cytosol)
   Genes: g.31510.CDS.2891

8. beta-fructofuranosidase, EC 3.2.1.26
   H2O + Sucrose 6-phosphate => D-Fructose + D-Glucose 6-phosphate  (cytosol)
   Genes: g.31510.CDS.2887

9. alpha,alpha-trehalose-phosphate synthase (UDP-forming), EC 2.4.1.15
   D-Glucose 6-phosphate + UDPglucose => H+ + alpha,alpha-Trehalose 6-phosphate + UDP  (cytosol)
   Genes: g.31510.CDS.1055

10. trehalose-6-phosphate hydrolase, EC 3.2.1.122, 3.2.1.93
   H2O + alpha,alpha-Trehalose 6-phosphate => D-Glucose 6-phosphate + D-glucose  (cytosol)
   Genes: g.31510.CDS.250

11. trehalose-phosphatase, EC 3.1.3.12
   H2O + alpha,alpha-Trehalose 6-phosphate => phosphate + Trehalose  (cytosol)
   Genes: g.31510.CDS.1886

12. maltose trehalose isomerase, EC 5.4.99.16
   Trehalose <=> Maltose  (cytosol)
   Genes: g.31510.CDS.3699

13. Amylomaltase (maltotriose), EC 2.4.1.25
   Maltose + maltotriose => D-glucose + Maltotetraose  (cytosol)
   Genes: g.31510.CDS.3666

14. Amylomaltase (maltotetraose), EC 2.4.1.25
   Maltose + Maltotetraose => D-glucose + maltopentaose  (cytosol)
   Genes: g.31510.CDS.3666

15. Amylomaltase (maltopentaose), EC 2.4.1.25
   Maltose + maltopentaose => D-glucose + Maltohexaose  (cytosol)
   Genes: g.31510.CDS.3666

16. Amylomaltase (maltohexaose), EC 2.4.1.25
   Maltose + Maltohexaose => D-glucose + maltoheptaose  (cytosol)
   Genes: g.31510.CDS.3666

17. Maltodextrin phosphorylase (maltoheptaose), EC 2.4.1.1
   maltoheptaose + phosphate <=> D-Glucose 1-phosphate + Maltohexaose  (cytosol)
   Genes: g.31510.CDS.2946

18. Maltodextrin phosphorylase (maltopentaose), EC 2.4.1.1
   maltopentaose + phosphate <=> D-Glucose 1-phosphate + Maltotetraose  (cytosol)
   Genes: g.31510.CDS.2946

19. Maltodextrin phosphorylase (maltohexaose), EC 2.4.1.1
   Maltohexaose + phosphate <=> D-Glucose 1-phosphate + maltopentaose  (cytosol)
   Genes: g.31510.CDS.2946

20. Alpha-Glucosidase, EC 3.2.1.20
   H2O + Maltose => 2 D-glucose  (cytosol)
   Genes: g.31510.CDS.3673 or g.31510.CDS.258 or g.31510.CDS.4316

21. maltose O-acetyltransferase, EC 2.3.1.79
   Acetyl-CoA + Maltose <=> Acetyl-maltose + CoA  (cytosol)
   Genes: g.31510.CDS.205

22. Alpha, Alpha-Trehalase, EC 3.2.1.28
   H2O + Trehalose => 2 D-glucose  (cytosol)
   Genes: g.31510.CDS.2107 or g.31510.CDS.3657

23. glycogen synthase (ADPGlc), EC 2.4.1.21
   ADP alpha-D-glucoside(2-) => ADP + Glycogen + H+  (cytosol)
   Genes: g.31510.CDS.3533

24. glycogen phosphorylase
   Glycogen + phosphate => D-Glucose 1-phosphate  (cytosol)
   Genes: g.31510.CDS.2946 or g.31510.CDS.3209

25. maltose-6-phosphate hydrolase
   H2O + Maltose 6-phosphate => D-Glucose 6-phosphate + D-glucose  (cytosol)
   Genes: g.31510.CDS.1231 or g.31510.CDS.4257

26. UDPglucose Pyrophosphohydrolase, EC 3.6.1.45, 3.6.1.8, 3.6.1.9
   H2O + UDPglucose => D-Glucose 1-phosphate + 2 H+ + UMP  (cytosol)
   Genes: g.31510.CDS.741

Genes: g.31510.CDS.3666, g.31510.CDS.3801, g.31510.CDS.1450, g.31510.CDS.1789, g.31510.CDS.2891, g.31510.CDS.2887, g.31510.CDS.2946, g.31510.CDS.3209, g.31510.CDS.3533, g.31510.CDS.3673, g.31510.CDS.258, g.31510.CDS.4316, g.31510.CDS.1231, g.31510.CDS.4257, g.31510.CDS.205, g.31510.CDS.2270, g.31510.CDS.3699, g.31510.CDS.250, g.31510.CDS.1886, g.31510.CDS.1055, g.31510.CDS.2107, g.31510.CDS.3657, g.31510.CDS.741